Path2Models BMID000000140350: Pentose and glucuronate interconversions
Organism: Clavibacter michiganensis subsp. michiganensis (strain NCPPB 382)
11 reactions and 9 genes.
The model assigns no subsystems; reactions are grouped by the KEGG pathway of their KEGG reaction, so a group may be only a fragment of its pathway. Arrows are two-way because the pipeline did not curate directions.

reaction | equation | compartment | EC | gene rule | PMID
MNXR4653_i: D-Ribulose-5-phosphate 3-epimerase | D-xylulose 5-phosphate(2-) <-> D-ribulose 5-phosphate(2-) | intracellular | 5.1.3.1 | CMM_1773 | -
MNXR35612_i: ATP:D-ribulose 5-phosphotransferase | H(+) + D-ribulose 5-phosphate(2-) + ADP <-> ATP + D-Ribulose | intracellular | 2.7.1.16, 2.7.1.47 | CMM_0876 | -
MNXR765_i: L-Arabinose aldose-ketose-isomerase | L-arabinopyranose <-> L-Ribulose | intracellular | 5.3.1.4 | CMM_0878 | -
MNXR4587_i: ATP:L-ribulose 5-phosphotransferase | H(+) + ADP + L-ribulose 5-phosphate(2-) <-> L-Ribulose + ATP | intracellular | 2.7.1.16 | CMM_0876 | -
MNXR4588_i: L-ribulose-5-phosphate 4-epimerase | D-xylulose 5-phosphate(2-) <-> L-ribulose 5-phosphate(2-) | intracellular | 5.1.3.4 | CMM_0877 | -
MNXR35620_i: ATP:D-xylulose 5-phosphotransferase | H(+) + D-xylulose 5-phosphate(2-) + ADP <-> ATP + D-Xylulose | intracellular | 2.7.1.17 | CMM_1299 | -
MNXR32596_i: D-xylose aldose-ketose-isomerase | D-xylose <-> D-Xylulose | intracellular | 5.3.1.5 | CMM_0882 | -
MNXR37123_i: UTP:alpha-D-glucose-1-phosphate uridylyltransferase | H(+) + diphosphate(3-) + UDP-D-glucose(2-) <-> H(+) + UTP (3-) + alpha-D-glucose 1-phosphate(2-) | intracellular | 2.7.7.9 | CMM_2446 | -
MNXR24865_i: UDP-glucose:NAD+ 6-oxidoreductase | H2O + UDP-D-glucose(2-) + 2 NAD(+) <-> 3 H(+) + 2 NADH(2-) + UDP-alpha-D-glucuronate(3-) | intracellular | 1.1.1.22 | CMM_1429 | -
MNXR59302_i: Poly(1,4-alpha-D-galacturonate) galacturonohydrolase | H2O + Pectate <-> alpha-D-galacturonate + Pectate | intracellular | 3.2.1.15, 3.2.1.67 | CMM_2871 | -
MNXR59357_i: Poly(1,4-alpha-D-galacturonate) glycanohydrolase | H2O + Pectate <-> alpha-D,alpha-D-digalacturonate + Pectate | intracellular | 3.2.1.15 | CMM_2871 | -

Genes: CMM_1773, CMM_2871, CMM_0878, CMM_0876, CMM_0877, CMM_1299, CMM_0882, CMM_2446, CMM_1429